Reduced_model_CF_WT_P6_Bio142 (LewisLabUCSD/iCHO3K): HEPARAN SULFATE DEGRADATION
Organism: an organism or community that the file does not name
27 reactions and 8 genes.

reaction | equation | compartment | EC | gene rule | PMID
HSPASEly: heparan sulfate proteoglycan protease, lysosome (endosome) | h2o + heparan sulfate proteoglycan → protein-linked serine residue (glycosaminoglycan attachment site) + heparan sulfate, free chain | lysosome | - | - | -
S6TASE1ly: N-acetylglucosamine-6-sulfatase, lysosomal | h2o + heparan sulfate, free chain ⇌ H+ + sulfate + heparan sulfate, degradation product 1 | lysosome | - | Gns | -
HS1ly: heparan-N-sulfatase, lysosomal | h2o + heparan sulfate, degradation product 1 → H+ + sulfate + heparan sulfate, degradation product 2 | lysosome | - | Sgsh | -
HSAT1ly: heparan-glucosaminide N-acetyltransferase, lysosomal | acetyl-coa [cytosol] + heparan sulfate, degradation product 2 [lysosome] → CoA [cytosol] + H+ [lysosome] + heparan sulfate, degradation product 3 [lysosome] | several | - | Hgsnat | -
GLCNACASE1ly: alpha-N-acetylglucosaminidase, lysosomal | h2o + heparan sulfate, degradation product 3 → n-acetyl-d-glucosamine + heparan sulfate, degradation product 4 | lysosome | - | Naglu | -
IDOAASE1ly: alpha-L-iduronidase, lysosomal | h2o + heparan sulfate, degradation product 4 → l-iduronate + heparan sulfate, degradation product 5 | lysosome | - | Idua | -
S6TASE2ly: N-acetylglucosamine-6-sulfatase, lysosomal | h2o + heparan sulfate, degradation product 5 ⇌ H+ + sulfate + heparan sulfate, degradation product 6 | lysosome | - | Gns | -
HS2ly: heparan-N-sulfatase, lysosomal | h2o + heparan sulfate, degradation product 6 → H+ + sulfate + heparan sulfate, degradation product 7 | lysosome | - | Sgsh | -
HSAT2ly: heparan-glucosaminide N-acetyltransferase, lysosomal | acetyl-coa [cytosol] + heparan sulfate, degradation product 7 [lysosome] → CoA [cytosol] + H+ [lysosome] + heparan sulfate, degradation product 8 [lysosome] | several | - | Hgsnat | -
GLCNACASE2ly: alpha-N-acetylglucosaminidase, lysosomal | h2o + heparan sulfate, degradation product 8 → n-acetyl-d-glucosamine + heparan sulfate, degradation product 9 | lysosome | - | Naglu | -
GLCAASE1ly: beta-glucuronidase, lysosomal | h2o + heparan sulfate, degradation product 9 → d-glucuronate + heparan sulfate, degradation product 10 | lysosome | - | Hpse or Gusb | -
S3TASE1ly: N-acetylglucosamine-3-sulfatase, lysosomal | h2o + heparan sulfate, degradation product 10 ⇌ H+ + sulfate + heparan sulfate, degradation product 11 | lysosome | - | - | -
S6TASE3ly: N-acetylglucosamine-6-sulfatase, lysosomal | h2o + heparan sulfate, degradation product 11 ⇌ H+ + sulfate + heparan sulfate, degradation product 12 | lysosome | - | Gns | -
HS3ly: heparan-N-sulfatase, lysosomal | h2o + heparan sulfate, degradation product 12 → H+ + sulfate + heparan sulfate, degradation product 13 | lysosome | - | Sgsh | -
HSAT3ly: heparan-glucosaminide N-acetyltransferase, lysosomal | acetyl-coa [cytosol] + heparan sulfate, degradation product 13 [lysosome] → CoA [cytosol] + H+ [lysosome] + heparan sulfate, degradation product 14 [lysosome] | several | - | Hgsnat | -
GLCNACASE3ly: alpha-N-acetylglucosaminidase, lysosomal | h2o + heparan sulfate, degradation product 14 → n-acetyl-d-glucosamine + heparan sulfate, degradation product 15 | lysosome | - | Naglu | -
S2TASE1ly: iduronate-2-sulfatase, lysosomal | h2o + heparan sulfate, degradation product 15 → H+ + sulfate + heparan sulfate, degradation product 16 | lysosome | - | Ids | -
IDOAASE2ly: alpha-L-iduronidase, lysosomal | h2o + heparan sulfate, degradation product 16 → l-iduronate + heparan sulfate, degradation product 17 | lysosome | - | Idua | -
S3TASE2ly: N-acetylglucosamine-3-sulfatase, lysosomal | h2o + heparan sulfate, degradation product 17 ⇌ H+ + sulfate + heparan sulfate, degradation product 18 | lysosome | - | - | -
HS4ly: heparan-N-sulfatase, lysosomal | h2o + heparan sulfate, degradation product 18 → H+ + sulfate + heparan sulfate, degradation product 19 | lysosome | - | Sgsh | -
HSAT4ly: heparan-glucosaminide N-acetyltransferase, lysosomal | acetyl-coa [cytosol] + heparan sulfate, degradation product 19 [lysosome] → CoA [cytosol] + H+ [lysosome] + heparan sulfate, degradation product 20 [lysosome] | several | - | Hgsnat | -
GLCNACASE4ly: alpha-N-acetylglucosaminidase, lysosomal | h2o + heparan sulfate, degradation product 20 → n-acetyl-d-glucosamine + heparan sulfate, degradation product 21 | lysosome | - | Naglu | -
S2TASE2ly: iduronate-2-sulfatase, lysosomal | h2o + heparan sulfate, degradation product 21 → H+ + sulfate + heparan sulfate, degradation product 22 | lysosome | - | Ids | -
IDOAASE3ly: alpha-L-iduronidase, lysosomal | h2o + heparan sulfate, degradation product 22 → l-iduronate + heparan sulfate, degradation product 23 | lysosome | - | Idua | -
S3TASE3ly: N-acetylglucosamine-3-sulfatase, lysosomal | h2o + heparan sulfate, degradation product 23 ⇌ H+ + sulfate + heparan sulfate, degradation product 24 | lysosome | - | - | -
GLCNACASE5ly: alpha-N-acetylglucosaminidase, lysosomal | h2o + heparan sulfate, degradation product 24 → n-acetyl-d-glucosamine + heparan sulfate, degradation product 25 | lysosome | - | Naglu | -
LINKDEG1ly: degradation of proteoglycan linkage region, lysosomal | 3 h2o + heparan sulfate, degradation product 25 → 2 d-galactose + d-glucuronate + aldehydo-d-xylose | lysosome | - | - | -

Genes: Hpse, Gusb, Naglu, Sgsh, Hgsnat, Idua, Ids, Gns